One subsystem of 1338_or_mb1_mdr_rdr_dp_mb2_lib_bz_fix (JorgeAEP/JorgeEspejel_MasterThesis), a genome-scale metabolic model of an organism or community that the file does not name: 6 reactions and 10 genes.
The model file names no subsystems; reactions are grouped by the subsystem or pathway that their identifiers have in BiGG, VMH, KEGG or MetaCyc, so a group may be only a fragment of its pathway.

reaction | equation | compartment | EC | gene rule | PMID
Glycerol-3-phosphate dehydrogenase (FAD) | FAD + Glycerol 3-phosphate <-> Dihydroxyacetone phosphate + FADH2 | cytosol | 1.1.5.3, 1.1.99.5 | JHFHOD_00321 | -
Isobutyryl-CoA mutase | Butanoyl-CoA <-> Isobutyryl-CoA | cytosol | 5.4.99.13 | JHFHOD_03380 and JHFHOD_04717 | -
Inositol 2-dehydrogenase | Myo-Inositol + NAD+ -> 2-Inosose + H+ + NADH | cytosol | 1.1.1.18 | JHFHOD_02905 or JHFHOD_03673 | -
3-oxoacid CoA-transferase (Succinyl-CoA: acetoacetate) | Acetoacetate + Succinyl-CoA <-> Acetoacetyl-CoA + Succinate | cytosol | 2.8.3.5 | JHFHOD_03998 or JHFHOD_03999 or (JHFHOD_03998 and JHFHOD_03999) | -
Fumarate reductase / succinate dehydrogenase (irreversible) (periplasmic, membrane potential dissipating) | 2 H+ [periplasm] + Menaquinone 8 [cytosol] + Succinate [cytosol] -> Fumarate [cytosol] + 2 H+ [cytosol] + Menaquinol 8 [cytosol] | several | - | JHFHOD_04428 and JHFHOD_04429 and JHFHOD_04430 | -
Vinylacetyl-CoA Delta-isomerase | Vinylacetyl-CoA <-> Crotonoyl-CoA | cytosol | 5.3.3.3 | - | -

Subsystem: Central Metabolism